Galactose metabolism in Clostridium sp SS2 1
Subsystem of AGORA2 Clostridium sp SS2 1, a genome-scale metabolic model of Clostridium sp SS2 1, version 2.01. It holds 7 reactions and 12 genes.

- H2O + Lactose 6-phosphate <-> 6-Phospho-D-galactose + beta D-glucose in the cytosol. 6-phospho-beta-galactosidase (EC 3.2.1.85), encoded by 411484.7.peg.1293 and 411484.7.peg.1294. MetaNetX MNXR59466.
- Galactitol 1-phosphate + NAD+ <-> H+ + NADH + D-Tagatose 6-phosphate in the cytosol. Galactitol-1-phosphate dehydrogenase (EC 1.1.1.251), encoded by 411484.7.peg.1975 or 411484.7.peg.2541. MetaNetX MNXR2713.
- H2O + Lactose -> D-Galactose + D-glucose in the cytosol. b-galactosidase (EC 3.2.1.23), encoded by 411484.7.peg.1517 and 411484.7.peg.1518. MetaNetX MNXR93705.
- ATP + D-Galactose -> ADP + D-galactopyranose 1-phosphate + H+ in the cytosol. Galactokinase (EC 2.7.1.6), encoded by 411484.7.peg.862. MetaNetX MNXR32659.
- D-galactopyranose 1-phosphate + H+ + UTP <-> Diphosphate + UDP-D-galactose(2-) in the cytosol. Galactose-1-Phosphate Uridylyltransferase (EC 2.7.7.10, 2.7.7.64), encoded by 411484.7.peg.864. Rhea 14212; KEGG R00502; MetaNetX MNXR100014.
- UDPglucose <-> UDP-D-galactose(2-) in the cytosol. UDPglucose 4-Epimerase (EC 5.1.3.2), encoded by 411484.7.peg.2767 or 411484.7.peg.865. KEGG R00291; MetaNetX MNXR105057.
- D-Tagatose 1,6-biphosphate <-> Dihydroxyacetone phosphate + Glyceraldehyde 3-phosphate in the cytosol. Tagatose-bisphosphate aldolase (EC 4.1.2.40), encoded by 411484.7.peg.1178 or 411484.7.peg.1974. MetaNetX MNXR51075.